L-leucine degradation I in an organism or community that the file does not name
Subsystem of GCA_900475675.1 (dienerlab/2026_strain_course), a genome-scale metabolic model of an organism or community that the file does not name. It holds 7 reactions and 3 genes.

reaction | equation | compartment | EC | gene rule | PMID
L-Leucine:2-oxoglutarate aminotransferase | 2-Oxoglutarate + L-Leucine ⇌ L-Glutamate + 4MOP | cytosol | 2.6.1.42 | LS483403_1_696 | -
L-Valine:2-oxoglutarate aminotransferase | 2-Oxoglutarate + L-Valine ⇌ L-Glutamate + 3-Methyl-2-oxobutanoate | cytosol | 2.6.1.42 | LS483403_1_696 | -
L-Isoleucine:2-oxoglutarate aminotransferase | 2-Oxoglutarate + L-Isoleucine ⇌ L-Glutamate + 3MOP | cytosol | 2.6.1.42 | LS483403_1_696 | -
(S)-3-methyl-2-oxopentanoate:NAD+ 2-oxidoreductase (CoA-methylbutanoylating) | NAD + CoA + 3MOP → CO2 + NADH + 2-Methylbutyryl-CoA | cytosol | 1.2.1.25 | LS483403_1_757 | -
3-methyl-2-oxobutanoate:NAD+ oxidoreductase (CoA-mehtylpropanoylating) | NAD + CoA + 3-Methyl-2-oxobutanoate → CO2 + NADH + Isobutyryl-CoA | cytosol | 1.2.1.25 | LS483403_1_757 | -
4-methyl-2-oxopentanoate:NAD+ oxidoreductase (CoA-mehtylpropanoylating) | NAD + CoA + 4MOP → CO2 + NADH + Isovaleryl-CoA | cytosol | 1.2.1.25 | LS483403_1_757 | -
3-Methylcrotonoyl-CoA:carbon-dioxide ligase (ADP-forming) | ATP + H2CO3 + Dimethylacryloyl-CoA → Phosphate + H+ + ADP + 3-Methylglutaconyl-CoA | cytosol | 6.4.1.4 | LS483403_1_290 | -

Genes: LS483403_1_696, LS483403_1_757, LS483403_1_290